One subsystem of CA (cumbof/muODE), a genome-scale metabolic model of an organism or community that the file does not name: 6 reactions and 1 gene.

- L-Alanine <-> D-Alanine in the cytosol. alanine racemase (EC 5.1.1.10, 5.1.1.1), encoded by AAVN02000009_1_4. KEGG R00401; MetaNetX MNXR95693.
- L-Glutamine <-> D-Glutamine in the cytosol. glutamine racemase (EC 5.1.1.10, 5.1.1.1), encoded by AAVN02000009_1_4. KEGG R00579; MetaNetX MNXR106589.
- L-Serine <-> D-Serine in the cytosol. serine racemase (EC 5.1.1.10, 5.1.1.1), encoded by AAVN02000009_1_4. KEGG R00589; MetaNetX MNXR104348.
- Ornithine <-> D-Ornithine in the cytosol. ornithine racemase (EC 5.1.1.10, 5.1.1.1), encoded by AAVN02000009_1_4. KEGG R00672; MetaNetX MNXR106636.
- L-Cysteine <-> D-Cysteine in the cytosol. 2-Amino-3-mercaptopropionic acid racemase (EC 5.1.1.10, 5.1.1.1), encoded by AAVN02000009_1_4. KEGG R00903; MetaNetX MNXR106740.
- L-Amino acid <-> D-Amino acid in the cytosol. amino-acid racemase (EC 5.1.1.10, 5.1.1.1), encoded by AAVN02000009_1_4. KEGG R01265; MetaNetX MNXR106895.

Subsystem: PWY-8072